Drug metabolism - other enzymes in Chlamydia pneumoniae AR39
Subsystem of 115711.10 (emmamglass/PATHGENN), a genome-scale metabolic model of Chlamydia pneumoniae AR39. It holds 4 reactions and 6 genes.
The model file names no subsystems; reactions are grouped by the subsystem or pathway that their identifiers have in BiGG, VMH, KEGG or MetaCyc, so a group may be only a fragment of its pathway.
The model names genes by KEGG entries, such as bbd:Belba_1216. These are probably homologs, not this organism's own genes.

reaction | equation | compartment | EC | gene rule | PMID
6-thioinosine 5'-monophosphate:NAD+ oxidoreductase | 6-Thioinosine 5'-monophosphate + H2O + NAD <=> 6-Thioxanthine 5'-monophosphate + NADH + H+ | cytosol | 1.1.1.205 | cpj:guaB or bbd:Belba_1216 or haxi:HAALTHF_52190n | -
6-Thioxanthine 5'-Monophosphate:L-Glutamine Amido-Ligase (Amp-Forming) | H2O + ATP + L-Glutamine + 6-Thioxanthine 5'-monophosphate <=> 6-Thioguanosine monophosphate + PPi + AMP + L-Glutamate + 3 H+ | cytosol | 6.3.5.2 | cpn:CPn0171 | -
5'-deoxy-5-fluorocytidine aminohydrolase | 5'-Deoxy-5-fluorocytidine + H2O + H+ <=> Doxifluridine + NH3 | cytosol | 3.5.4.5 | dau:Daud_2046 | -
ATP:5-fluorouridine 5'-phosphotransferase | 5-Fluorouridine + ATP <=> 5-Fluorouridine monophosphate + ADP + H+ | cytosol | 2.7.1.48 | cpn:CPn0735 | -